A KEGG organism pathway
Organism: Burkholderia semiarida (Prokaryotes > Bacteria > Betaproteobacteria > Burkholderia)
Projected from a reference pathway through KEGG orthologs, so not all of it need apply to this organism.
Only part of this genome's gene assignments is listed here. (part 1 of 2)

Reaction sequence 1
1) beta-D-Glucose 6-phosphate <=> D-Glucono-1,5-lactone 6-phosphate. beta-D-Glucose 6-phosphate + NADP+ <=> D-Glucono-1,5-lactone 6-phosphate + NADPH + H+ (R02736, EC 1.1.1.363, 1.1.1.49). Catalysed by glucose-6-phosphate 1-dehydrogenase: zwf (R0290_04590), zwf (R0290_19540). Alternatively: beta-D-Glucose 6-phosphate + NAD+ <=> D-Glucono-1,5-lactone 6-phosphate + NADH + H+ (R10907, EC 1.1.1.363). Catalysed by glucose-6-phosphate 1-dehydrogenase: zwf.
2) D-Glucono-1,5-lactone 6-phosphate <=> 6-Phospho-D-gluconate. D-Glucono-1,5-lactone 6-phosphate + H2O <=> 6-Phospho-D-gluconate (R02035, EC 3.1.1.31). Catalysed by 6-phosphogluconolactonase: pgl (R0290_04585); 6-phosphogluconolactonase: R0290_11995, R0290_30915.
3) 6-Phospho-D-gluconate <=> D-Ribulose 5-phosphate. 6-Phospho-D-gluconate + NADP+ <=> D-Ribulose 5-phosphate + CO2 + NADPH + H+ (R01528, EC 1.1.1.44). Catalysed by 6-phosphogluconate dehydrogenase: gndA (R0290_24350). Alternatively: 6-Phospho-D-gluconate + NAD+ <=> D-Ribulose 5-phosphate + CO2 + NADH + H+ (R10221, EC 1.1.1.343). Catalysed by 6-phosphogluconate dehydrogenase: gndA.
4) D-Ribulose 5-phosphate <=> D-Xylulose 5-phosphate (R01529, EC 5.1.3.1). Catalysed by ribulose-phosphate 3-epimerase: rpe (R0290_00125).
5) From the product of step 3: D-Ribulose 5-phosphate <=> D-Ribose 5-phosphate. D-Ribose 5-phosphate <=> D-Ribulose 5-phosphate (R01056, EC 5.3.1.6). Catalysed by ribose 5-phosphate isomerase A: rpiA (R0290_07575).
6) D-Ribose 5-phosphate + D-Xylulose 5-phosphate <=> Sedoheptulose 7-phosphate + D-Glyceraldehyde 3-phosphate. Sedoheptulose 7-phosphate + D-Glyceraldehyde 3-phosphate <=> D-Ribose 5-phosphate + D-Xylulose 5-phosphate (R01641, EC 2.2.1.1). Catalysed by transketolase: tkt (R0290_03025), R0290_29300, R0290_29305.
7) Sedoheptulose 7-phosphate + D-Glyceraldehyde 3-phosphate <=> D-Erythrose 4-phosphate + D-Fructose 6-phosphate (R08575, EC 2.2.1.2). Catalysed by transaldolase: tal (R0290_12060).
8) D-Erythrose 4-phosphate + D-Xylulose 5-phosphate <=> D-Fructose 6-phosphate + D-Glyceraldehyde 3-phosphate. D-Fructose 6-phosphate + D-Glyceraldehyde 3-phosphate <=> D-Erythrose 4-phosphate + D-Xylulose 5-phosphate (R01067, EC 2.2.1.1). Catalysed by transketolase: tkt, R0290_29300, R0290_29305.
9) D-Fructose 6-phosphate <=> alpha-D-Glucose 6-phosphate. alpha-D-Glucose 6-phosphate <=> D-Fructose 6-phosphate (R13199, EC 5.3.1.9). Catalysed by glucose-6-phosphate isomerase: pgi (R0290_09655).
10) alpha-D-Glucose 6-phosphate <=> beta-D-Glucose 6-phosphate (R02739, EC 5.3.1.9). Catalysed by glucose-6-phosphate isomerase: pgi.

Reaction sequence 2
1) Benzoate <=> (1R,6S)-1,6-Dihydroxycyclohexa-2,4-diene-1-carboxylate. Benzoate + NADH + H+ + Oxygen <=> (1R,6S)-1,6-Dihydroxycyclohexa-2,4-diene-1-carboxylate + NAD+ (R05621, EC 1.14.12.10). Catalysed by benzoate/toluate 1,2-dioxygenase subunit beta: benB (R0290_32745); benzoate/toluate 1,2-dioxygenase reductase component: benC (R0290_32740).
2) (1R,6S)-1,6-Dihydroxycyclohexa-2,4-diene-1-carboxylate <=> Catechol. (1R,6S)-1,6-Dihydroxycyclohexa-2,4-diene-1-carboxylate + NAD+ <=> Catechol + NADH + CO2 + H+ (R00813, EC 1.3.1.25). Catalysed by dihydroxycyclohexadiene carboxylate dehydrogenase: benD (R0290_32735).
3) New starting compound: Toluate <=> cis-1,2-Dihydroxy-4-methylcyclohexa-3,5-diene-1-carboxylate. Toluate + Oxygen + NADH + H+ <=> cis-1,2-Dihydroxy-4-methylcyclohexa-3,5-diene-1-carboxylate + NAD+ (R05290, EC 1.14.12.-). Catalysed by benzoate/toluate 1,2-dioxygenase subunit beta: benB; benzoate/toluate 1,2-dioxygenase reductase component: benC.
4) cis-1,2-Dihydroxy-4-methylcyclohexa-3,5-diene-1-carboxylate <=> 4-Methylcatechol. cis-1,2-Dihydroxy-4-methylcyclohexa-3,5-diene-1-carboxylate + NAD+ <=> 4-Methylcatechol + CO2 + NADH + H+ (R05292, EC 1.3.1.67). Catalysed by dihydroxycyclohexadiene carboxylate dehydrogenase: benD.
5) New starting compound: o-Toluate <=> 1,2-Dihydroxy-6-methylcyclohexa-3,5-dienecarboxylate. o-Toluate + Oxygen + NADH + H+ <=> 1,2-Dihydroxy-6-methylcyclohexa-3,5-dienecarboxylate + NAD+ (R05428, EC 1.14.12.-). Catalysed by benzoate/toluate 1,2-dioxygenase subunit beta: benB; benzoate/toluate 1,2-dioxygenase reductase component: benC.
6) 1,2-Dihydroxy-6-methylcyclohexa-3,5-dienecarboxylate <=> 2,3-Dihydroxytoluene. 1,2-Dihydroxy-6-methylcyclohexa-3,5-dienecarboxylate + NAD+ <=> 2,3-Dihydroxytoluene + NADH + CO2 + H+ (R05314, EC 1.3.1.68). Catalysed by dihydroxycyclohexadiene carboxylate dehydrogenase: benD.
7) New starting compound: m-Methylbenzoate <=> 1,6-Dihydroxy-5-methylcyclohexa-2,4-dienecarboxylate. m-Methylbenzoate + NADH + Oxygen + H+ <=> 1,6-Dihydroxy-5-methylcyclohexa-2,4-dienecarboxylate + NAD+ (R05665, EC 1.14.12.-). Catalysed by benzoate/toluate 1,2-dioxygenase subunit beta: benB; benzoate/toluate 1,2-dioxygenase reductase component: benC.
8) 1,6-Dihydroxy-5-methylcyclohexa-2,4-dienecarboxylate <=> 2,3-Dihydroxytoluene. 1,6-Dihydroxy-5-methylcyclohexa-2,4-dienecarboxylate + NAD+ <=> 2,3-Dihydroxytoluene + CO2 + NADH + H+ (R05309, EC 1.3.1.-). Catalysed by dihydroxycyclohexadiene carboxylate dehydrogenase: benD.

Reaction sequence 3
1) Oxaloacetate + Propanoyl-CoA <=> 2-Methylcitrate. 2-Methylcitrate + CoA <=> Propanoyl-CoA + Oxaloacetate + H2O (R00931, EC 2.3.3.5). Catalysed by 2-methylcitrate synthase: prpC (R0290_19985).
2) 2-Methylcitrate <=> 2-Methyl-trans-aconitate. 2-Methylcitrate <=> 2-Methyl-trans-aconitate + H2O (R11263, EC 4.2.1.117). Catalysed by 2-methylcitrate dehydratase (2-methyl-trans-aconitate forming): acnD (R0290_19980).
3) 2-Methyl-trans-aconitate <=> (Z)-But-2-ene-1,2,3-tricarboxylate (R11264, EC 5.3.3.-). Catalysed by 2-methylaconitate isomerase: prpF (R0290_19975).
4) (Z)-But-2-ene-1,2,3-tricarboxylate <=> (2S,3R)-3-Hydroxybutane-1,2,3-tricarboxylate. (2S,3R)-3-Hydroxybutane-1,2,3-tricarboxylate <=> (Z)-But-2-ene-1,2,3-tricarboxylate + H2O (R04425, EC 4.2.1.99). Catalysed by aconitate hydratase 2 / 2-methylisocitrate dehydratase: acnB (R0290_28245); aconitate hydratase A / 2-methylisocitrate dehydratase: acnA (R0290_24455).
5) (2S,3R)-3-Hydroxybutane-1,2,3-tricarboxylate <=> Succinate. (2S,3R)-3-Hydroxybutane-1,2,3-tricarboxylate <=> Pyruvate + Succinate (R00409, EC 4.1.3.30). Catalysed by isocitrate/methylisocitrate lyase: R0290_27105; methylisocitrate lyase: prpB (R0290_19990).
6) Succinate <=> Fumarate. Quinone + Succinate <=> Hydroquinone + Fumarate (R02164, EC 1.3.5.1). Catalysed by succinate dehydrogenase flavoprotein subunit: sdhA (R0290_24495); succinate dehydrogenase cytochrome b subunit: sdhC (R0290_24485); succinate dehydrogenase membrane anchor subunit: sdhD (R0290_24490).
7) Fumarate <=> (S)-Malate. (S)-Malate <=> Fumarate + H2O (R01082, EC 4.2.1.2). Catalysed by fumarate hydratase, class I: R0290_11325; fumarate hydratase, class II: fumC (R0290_05255), fumC (R0290_31505).
8) (S)-Malate <=> Oxaloacetate. (S)-Malate + Quinone <=> Oxaloacetate + Hydroquinone (R00361, EC 1.1.5.4). Catalysed by malate dehydrogenase (quinone): mqo (R0290_21465).

Reaction sequence 4
1) beta-D-Glucose 6-phosphate <=> D-Glucono-1,5-lactone 6-phosphate. Reaction R02736 (zwf), as in step 1 of reaction sequence 1.
2) D-Glucono-1,5-lactone 6-phosphate <=> 6-Phospho-D-gluconate. Reaction R02035 (pgl, R0290_11995, R0290_30915), as in step 2 of reaction sequence 1.
3) 6-Phospho-D-gluconate <=> 2-Dehydro-3-deoxy-6-phospho-D-gluconate. 6-Phospho-D-gluconate <=> 2-Dehydro-3-deoxy-6-phospho-D-gluconate + H2O (R02036, EC 4.2.1.12). Catalysed by phosphogluconate dehydratase: edd (R0290_03130).
4) 2-Dehydro-3-deoxy-6-phospho-D-gluconate <=> D-Glyceraldehyde 3-phosphate + Pyruvate (R05605, EC 4.1.2.14). Catalysed by 2-dehydro-3-deoxyphosphogluconate aldolase / (4S)-4-hydroxy-2-oxoglutarate aldolase: eda (R0290_03135).

Reaction sequence 5
1) Nitrate <=> Nitrite. Nitrite + Acceptor + H2O <=> Nitrate + Reduced acceptor (R00798, EC 1.7.99.-). Catalysed by nitrate reductase / nitrite oxidoreductase, beta subunit: narH (R0290_28830); nitrate reductase gamma subunit: narI (R0290_28820). Alternatively: Nitrate + Hydroquinone <=> Nitrite + Quinone + H2O (R09497, EC 1.7.5.1). Catalysed by nitrate reductase / nitrite oxidoreductase, beta subunit: narH; nitrate reductase gamma subunit: narI.
2) Nitrite <=> Ammonia. Ammonia + 3 NAD+ + 2 H2O <=> Nitrite + 3 NADH + 3 H+ (R00787, EC 1.7.1.15). Catalysed by nitrite reductase (NADH) large subunit: nirB (R0290_27365); nitrite reductase (NADH) small subunit: nirD (R0290_27360).

Reaction sequence 6 (genes listed for only part of it)
1) Catechol <=> cis,cis-Muconate. Catechol + Oxygen <=> cis,cis-Muconate (R00817, EC 1.13.11.1). Catalysed by catechol 1,2-dioxygenase: catA (R0290_23680), catA (R0290_32755).
2) cis,cis-Muconate <=> (S)-5-Oxo-2,5-dihydrofuran-2-acetate. Reaction R06989.
3) (S)-5-Oxo-2,5-dihydrofuran-2-acetate <=> 2-Oxo-2,3-dihydrofuran-5-acetate (R06990, EC 5.3.3.4). Catalysed by muconolactone D-isomerase: catC (R0290_23675).
4) 2-Oxo-2,3-dihydrofuran-5-acetate <=> 3-Oxoadipate. 2-Oxo-2,3-dihydrofuran-5-acetate + H2O <=> 3-Oxoadipate (R02991, EC 3.1.1.24). Catalysed by 3-oxoadipate enol-lactonase: pcaD (R0290_20990).

Reaction sequence 7 (genes listed for only part of it)
1) Sulfate <=> Adenylyl sulfate. ATP + Sulfate <=> Diphosphate + Adenylyl sulfate (R00529, EC 2.7.7.4). Catalysed by sulfate adenylyltransferase subunit 1: R0290_12685; sulfate adenylyltransferase subunit 2: cysD (R0290_12690).
2) Adenylyl sulfate <=> 3'-Phosphoadenylyl sulfate. ATP + Adenylyl sulfate <=> ADP + 3'-Phosphoadenylyl sulfate (R00509, EC 2.7.1.25). Catalysed by adenylylsulfate kinase: cysC (R0290_03725).
3) 3'-Phosphoadenylyl sulfate <=> Sulfite. Reaction R02021.
4) Sulfite <=> Hydrogen sulfide. Reaction R00858 or R00859.

Reaction sequence 8
1) Anthranilate <=> Catechol. Anthranilate + Oxygen + NADH + H+ <=> Catechol + Ammonia + CO2 + NAD+ (R00823, EC 1.14.12.1). Catalysed by anthranilate 1,2-dioxygenase large subunit: andAc (R0290_23710); anthranilate 1,2-dioxygenase small subunit: andAd (R0290_23715); anthranilate 1,2-dioxygenase ferredoxin component: andAb (R0290_23720); anthranilate 1,2-dioxygenase ferredoxin reductase component: andAa (R0290_23725). Alternatively: Anthranilate + Oxygen + NADPH + H+ <=> Catechol + Ammonia + CO2 + NADP+ (R00825, EC 1.14.12.1). Catalysed by anthranilate 1,2-dioxygenase large subunit: andAc; anthranilate 1,2-dioxygenase small subunit: andAd; anthranilate 1,2-dioxygenase ferredoxin component: andAb; anthranilate 1,2-dioxygenase ferredoxin reductase component: andAa.

Reaction sequence 9 (genes listed for only part of it)
1) Ectoine <=> N(alpha)-Acetyl-L-2,4-diaminobutyrate. Ectoine + H2O <=> N(alpha)-Acetyl-L-2,4-diaminobutyrate (R09800, EC 3.5.4.44). Catalysed by ectoine hydrolase: doeA (R0290_30240).
2) N(alpha)-Acetyl-L-2,4-diaminobutyrate <=> L-2,4-Diaminobutanoate. N(alpha)-Acetyl-L-2,4-diaminobutyrate + H2O <=> L-2,4-Diaminobutanoate + Acetate (R09801, EC 3.5.1.125). Catalysed by N2-acetyl-L-2,4-diaminobutanoate deacetylase: doeB (R0290_30245).
3) L-2,4-Diaminobutanoate <=> L-Aspartate 4-semialdehyde. Reaction R06977.
4) L-Aspartate 4-semialdehyde <=> L-Aspartate. Reaction R09805.

Reaction sequence 10 (genes listed for only part of it)
1) CO2 + D-Ribulose 1,5-bisphosphate <=> 3-Phospho-D-glycerate. Reaction R00024.
2) 3-Phospho-D-glycerate <=> 3-Phospho-D-glyceroyl phosphate. Reaction R01512.
3) 3-Phospho-D-glyceroyl phosphate <=> D-Glyceraldehyde 3-phosphate. D-Glyceraldehyde 3-phosphate + Orthophosphate + NAD+ <=> 3-Phospho-D-glyceroyl phosphate + NADH + H+ (R01061, EC 1.2.1.12). Catalysed by glyceraldehyde 3-phosphate dehydrogenase (phosphorylating): gap (R0290_03030).
4) D-Glyceraldehyde 3-phosphate <=> Glycerone phosphate (R01015, EC 5.3.1.1). Catalysed by triosephosphate isomerase (TIM): tpiA (R0290_11635).
5) D-Glyceraldehyde 3-phosphate + Glycerone phosphate <=> D-Fructose 1,6-bisphosphate. D-Fructose 1,6-bisphosphate <=> Glycerone phosphate + D-Glyceraldehyde 3-phosphate (R01068, EC 4.1.2.13). Catalysed by fructose-bisphosphate aldolase, class II: fba (R0290_13475).
6) D-Fructose 1,6-bisphosphate <=> D-Fructose 6-phosphate. Reaction R00762.
7) D-Fructose 6-phosphate + D-Glyceraldehyde 3-phosphate <=> D-Erythrose 4-phosphate + D-Xylulose 5-phosphate. Reaction R01067 (tkt, R0290_29300, R0290_29305), as in step 8 of reaction sequence 1.
8) D-Erythrose 4-phosphate + Glycerone phosphate <=> Sedoheptulose 1,7-bisphosphate. Sedoheptulose 1,7-bisphosphate <=> Glycerone phosphate + D-Erythrose 4-phosphate (R01829, EC 4.1.2.13). Catalysed by fructose-bisphosphate aldolase, class II: fba.
9) From the product of step 7: D-Erythrose 4-phosphate + D-Fructose 6-phosphate <=> Sedoheptulose 7-phosphate + D-Glyceraldehyde 3-phosphate. Reaction R08575 (tal), as in step 7 of reaction sequence 1.
10) From the product of step 8: Sedoheptulose 1,7-bisphosphate <=> Sedoheptulose 7-phosphate. Reaction R01845.
11) Sedoheptulose 7-phosphate + D-Glyceraldehyde 3-phosphate <=> D-Ribose 5-phosphate + D-Xylulose 5-phosphate. Reaction R01641 (tkt, R0290_29300, R0290_29305), as in step 6 of reaction sequence 1.
12) D-Ribose 5-phosphate <=> D-Ribulose 5-phosphate. Reaction R01056 (rpiA), as in step 5 of reaction sequence 1.
13) From the product of step 11: D-Xylulose 5-phosphate <=> D-Ribulose 5-phosphate. Reaction R01529 (rpe), as in step 4 of reaction sequence 1.
14) D-Ribulose 5-phosphate <=> D-Ribulose 1,5-bisphosphate. Reaction R01523.

Reaction sequence 11 (genes listed for only part of it)
1) Acetyl-CoA <=> Pyruvate. Reaction R01196 or R10866.
2) Pyruvate <=> Phosphoenolpyruvate. ATP + Pyruvate + H2O <=> AMP + Phosphoenolpyruvate + Orthophosphate (R00199, EC 2.7.9.2). Catalysed by pyruvate, water dikinase: ppsA (R0290_10195).
3) Phosphoenolpyruvate <=> Oxaloacetate. Orthophosphate + Oxaloacetate <=> H2O + Phosphoenolpyruvate + CO2 (R00345, EC 4.1.1.31). Catalysed by phosphoenolpyruvate carboxylase: ppc (R0290_12430).
4) Oxaloacetate <=> (S)-Malate. Reaction R00342.
5) (S)-Malate <=> Fumarate. Reaction R01082 (R0290_11325, fumC), as in step 7 of reaction sequence 3.
6) Fumarate <=> Succinate. Reaction R02164 (sdhA, sdhC, sdhD), as in step 6 of reaction sequence 3.
7) Succinate <=> Succinyl-CoA. ATP + Succinate + CoA <=> ADP + Orthophosphate + Succinyl-CoA (R00405, EC 6.2.1.5). Catalysed by succinyl-CoA synthetase alpha subunit: sucD (R0290_13585); succinyl-CoA synthetase beta subunit: sucC (R0290_13590).
8) Succinyl-CoA <=> 2-Oxoglutarate. Reaction R01197.
9) 2-Oxoglutarate <=> Isocitrate. Isocitrate + NADP+ <=> 2-Oxoglutarate + CO2 + NADPH + H+ (R00267, EC 1.1.1.42). Catalysed by isocitrate dehydrogenase: R0290_12955.
10) Isocitrate <=> cis-Aconitate. Isocitrate <=> cis-Aconitate + H2O (R01900, EC 4.2.1.3). Catalysed by aconitate hydratase 2 / 2-methylisocitrate dehydratase: acnB; aconitate hydratase A / 2-methylisocitrate dehydratase: acnA.
11) cis-Aconitate <=> Citrate. Citrate <=> cis-Aconitate + H2O (R01325, EC 4.2.1.3). Catalysed by aconitate hydratase 2 / 2-methylisocitrate dehydratase: acnB; aconitate hydratase A / 2-methylisocitrate dehydratase: acnA.
12) Citrate <=> (3S)-Citryl-CoA. Reaction R01322.
13) (3S)-Citryl-CoA <=> Oxaloacetate + Acetyl-CoA. Reaction R00354.

Reaction sequence 12 (genes listed for only part of it)
1) p-Xylene <=> 4-Methylbenzyl alcohol. Reaction R05288.
2) 4-Methylbenzyl alcohol <=> p-Tolualdehyde. 4-Methylbenzyl alcohol + NAD+ <=> p-Tolualdehyde + NADH + H+ (R05282, EC 1.1.1.90). Catalysed by aryl-alcohol dehydrogenase: R0290_32780.
3) p-Tolualdehyde <=> Toluate. p-Tolualdehyde + NADP+ + H2O <=> Toluate + NADPH + H+ (R05289, EC 1.2.1.28). Catalysed by benzaldehyde dehydrogenase (NAD): R0290_32775.
4) New starting compound: o-Xylene <=> 2-Methylbenzyl alcohol. Reaction R05442.
5) 2-Methylbenzyl alcohol <=> 2-Methylbenzaldehyde. 2-Methylbenzyl alcohol + NAD+ <=> 2-Methylbenzaldehyde + NADH + H+ (R05348, EC 1.1.1.90). Catalysed by aryl-alcohol dehydrogenase: R0290_32780.
6) 2-Methylbenzaldehyde <=> o-Toluate. 2-Methylbenzaldehyde + NADP+ + H2O <=> o-Toluate + NADPH + H+ (R05663, EC 1.2.1.28). Catalysed by benzaldehyde dehydrogenase (NAD): R0290_32775.
7) New starting compound: m-Xylene <=> 3-Methylbenzyl alcohol. Reaction R05443.
8) 3-Methylbenzyl alcohol <=> 3-Methylbenzaldehyde. 3-Methylbenzyl alcohol + NAD+ <=> 3-Methylbenzaldehyde + NADH + H+ (R05347, EC 1.1.1.90). Catalysed by aryl-alcohol dehydrogenase: R0290_32780.
9) 3-Methylbenzaldehyde <=> m-Methylbenzoate. 3-Methylbenzaldehyde + NADP+ + H2O <=> m-Methylbenzoate + NADPH + H+ (R05664, EC 1.2.1.28). Catalysed by benzaldehyde dehydrogenase (NAD): R0290_32775.

Reaction sequence 13 (genes listed for only part of it)
1) 3,4-Dihydroxyphenylacetate <=> 2-Hydroxy-5-carboxymethylmuconate semialdehyde. 3,4-Dihydroxyphenylacetate + Oxygen <=> 2-Hydroxy-5-carboxymethylmuconate semialdehyde (R03303, EC 1.13.11.15). Catalysed by 3,4-dihydroxyphenylacetate 2,3-dioxygenase: hpaD (R0290_26065).
2) 2-Hydroxy-5-carboxymethylmuconate semialdehyde <=> 5-Carboxymethyl-2-hydroxymuconate. 2-Hydroxy-5-carboxymethylmuconate semialdehyde + NAD+ + H2O <=> 5-Carboxymethyl-2-hydroxymuconate + NADH + H+ (R04418, EC 1.2.1.60). Catalysed by 5-carboxymethyl-2-hydroxymuconic-semialdehyde dehydrogenase: hpaE (R0290_26060).
3) 5-Carboxymethyl-2-hydroxymuconate <=> 5-Carboxy-2-oxohept-3-enedioate. Reaction R04379.
4) 5-Carboxy-2-oxohept-3-enedioate <=> 2-Hydroxyhepta-2,4-dienedioate. 5-Carboxy-2-oxohept-3-enedioate <=> 2-Hydroxyhepta-2,4-dienedioate + CO2 (R04380, EC 4.1.1.68). Catalysed by 5-oxopent-3-ene-1,2,5-tricarboxylate decarboxylase / 2-hydroxyhepta-2,4-diene-1,7-dioate isomerase: R0290_26055.
5) 2-Hydroxyhepta-2,4-dienedioate <=> 2-Oxohept-3-enedioate. 2-Oxohept-3-enedioate <=> 2-Hydroxyhepta-2,4-dienedioate (R04134, EC 5.3.3.-). Catalysed by 5-oxopent-3-ene-1,2,5-tricarboxylate decarboxylase / 2-hydroxyhepta-2,4-diene-1,7-dioate isomerase: R0290_26055.

Reaction sequence 14 (genes listed for only part of it)
1) Toluene <=> Benzyl alcohol. Reaction R02550.
2) Benzyl alcohol <=> Benzaldehyde. Benzyl alcohol + NAD+ <=> Benzaldehyde + NADH + H+ (R01763, EC 1.1.1.90). Catalysed by aryl-alcohol dehydrogenase: R0290_32780.
3) Benzaldehyde <=> Benzoate. Benzaldehyde + NAD+ + H2O <=> Benzoate + NADH + H+ (R01419, EC 1.2.1.28). Catalysed by benzaldehyde dehydrogenase (NAD): R0290_32775.

Further reactions
Acetyl-CoA <=> Malonyl-CoA. ATP + Acetyl-CoA + HCO3- <=> ADP + Orthophosphate + Malonyl-CoA (R00742, EC 6.4.1.2). Catalysed by acetyl-CoA carboxylase, biotin carboxylase subunit: accC (R0290_02865); acetyl-CoA carboxylase carboxyl transferase subunit beta: accD (R0290_24625); acetyl-CoA carboxylase biotin carboxyl carrier protein: accB (R0290_02870).
Acetoacetyl-CoA <=> Acetyl-CoA. 2 Acetyl-CoA <=> CoA + Acetoacetyl-CoA (R00238, EC 2.3.1.16). Catalysed by acetyl-CoA acyltransferase: R0290_14075.
Crotonoyl-CoA <=> (2S)-Ethylmalonyl-CoA. (2S)-Ethylmalonyl-CoA + NADP+ <=> Crotonoyl-CoA + CO2 + NADPH + H+ (R09291, EC 1.3.1.85). Catalysed by crotonyl-CoA carboxylase/reductase: ccrA (R0290_31135).
Oxaloacetate + Acetyl-CoA <=> Citrate. Citrate + CoA <=> Acetyl-CoA + H2O + Oxaloacetate (R00351, EC 2.3.3.1, 2.3.3.5). Catalysed by citrate synthase: gltA (R0290_24510); 2-methylcitrate synthase: prpC.
Isocitrate <=> Oxalosuccinate. Isocitrate + NADP+ <=> Oxalosuccinate + NADPH + H+ (R01899, EC 1.1.1.42). Catalysed by isocitrate dehydrogenase: R0290_12955.
Oxalosuccinate <=> 2-Oxoglutarate. Oxalosuccinate <=> 2-Oxoglutarate + CO2 (R00268, EC 1.1.1.42). Catalysed by isocitrate dehydrogenase: R0290_12955.
2-Oxoglutarate <=> L-Glutamate. L-Glutamate + NADP+ + H2O <=> 2-Oxoglutarate + Ammonia + NADPH + H+ (R00248, EC 1.4.1.13, 1.4.1.3). Catalysed by glutamate dehydrogenase (NAD(P)+): R0290_03185; glutamate synthase (NADPH) large chain: R0290_00920.
L-Lysine <=> D-Lysine (R00460, EC 5.1.1.10). Catalysed by amino-acid racemase: R0290_10950.
Hydroxypyruvate <=> D-Glycerate. D-Glycerate + NAD+ <=> Hydroxypyruvate + NADH + H+ (R01388, EC 1.1.1.81). Catalysed by glyoxylate/hydroxypyruvate/2-ketogluconate reductase: R0290_08740; glyoxylate/hydroxypyruvate reductase: R0290_32125.
2-Phospho-D-glycerate <=> Phosphoenolpyruvate. 2-Phospho-D-glycerate <=> Phosphoenolpyruvate + H2O (R00658, EC 4.2.1.11). Catalysed by enolase 1/2/3: eno (R0290_10770).
trans-Cinnamate <=> cis-3-(3-Carboxyethenyl)-3,5-cyclohexadiene-1,2-diol. trans-Cinnamate + Oxygen + NADH + H+ <=> cis-3-(3-Carboxyethenyl)-3,5-cyclohexadiene-1,2-diol + NAD+ (R06783, EC 1.14.12.19). Catalysed by 3-phenylpropionate/trans-cinnamate dioxygenase ferredoxin component: R0290_28335.
Phenylacetic acid <=> Phenylacetyl-CoA. ATP + Phenylacetic acid + CoA <=> AMP + Diphosphate + Phenylacetyl-CoA (R02539, EC 6.2.1.30). Catalysed by phenylacetate-CoA ligase: paaK (R0290_00105).
Phenylacetyl-CoA <=> 2-(1,2-Epoxy-1,2-dihydrophenyl)acetyl-CoA. Phenylacetyl-CoA + Oxygen + NADPH + H+ <=> 2-(1,2-Epoxy-1,2-dihydrophenyl)acetyl-CoA + H2O + NADP+ (R09838, EC 1.14.13.149). Catalysed by ring-1,2-phenylacetyl-CoA epoxidase subunit PaaA: paaA (R0290_01330); ring-1,2-phenylacetyl-CoA epoxidase subunit PaaB: paaB (R0290_01335); ring-1,2-phenylacetyl-CoA epoxidase subunit PaaC: paaC (R0290_01340); ring-1,2-phenylacetyl-CoA epoxidase subunit PaaD: paaD (R0290_01345); ring-1,2-phenylacetyl-CoA epoxidase subunit PaaE: paaE (R0290_01350).
2-(1,2-Epoxy-1,2-dihydrophenyl)acetyl-CoA <=> 2-Oxepin-2(3H)-ylideneacetyl-CoA (R09837, EC 5.3.3.18). Catalysed by 2-(1,2-epoxy-1,2-dihydrophenyl)acetyl-CoA isomerase: paaG (R0290_00095).
3-Oxo-5,6-dehydrosuberyl-CoA <=> 5-Carboxy-2-pentenoyl-CoA. 3-Oxo-5,6-dehydrosuberyl-CoA + CoA <=> 5-Carboxy-2-pentenoyl-CoA + Acetyl-CoA (R09839, EC 2.3.1.223). Catalysed by 2-(1,2-epoxy-1,2-dihydrophenyl)acetyl-CoA isomerase: paaG.
3-Oxoadipyl-CoA <=> Succinyl-CoA. Succinyl-CoA + Acetyl-CoA <=> CoA + 3-Oxoadipyl-CoA (R00829, EC 2.3.1.16, 2.3.1.174). Catalysed by acetyl-CoA acyltransferase: R0290_14075; 3-oxoadipyl-CoA thiolase: pcaF (R0290_00090), pcaF (R0290_19470).
Acetyl phosphate <=> Acetyl-CoA. Acetyl-CoA + Orthophosphate <=> CoA + Acetyl phosphate (R00230, EC 2.3.1.8). Catalysed by phosphate acetyltransferase: R0290_17045.
Acetate <=> Acetyl-CoA. ATP + Acetate + CoA <=> AMP + Diphosphate + Acetyl-CoA (R00235, EC 6.2.1.1). Catalysed by acetyl-CoA synthetase: R0290_17665, acs (R0290_18455).
10-Formyltetrahydrofolate <=> 5,10-Methenyltetrahydrofolate. 5,10-Methenyltetrahydrofolate + H2O <=> 10-Formyltetrahydrofolate + H+ (R01655, EC 3.5.4.9). Catalysed by methylenetetrahydrofolate dehydrogenase (NADP+) / methenyltetrahydrofolate cyclohydrolase: folD (R0290_10935).
5,10-Methenyltetrahydrofolate <=> 5,10-Methylenetetrahydrofolate. 5,10-Methylenetetrahydrofolate + NADP+ <=> 5,10-Methenyltetrahydrofolate + NADPH (R01220, EC 1.5.1.5). Catalysed by methylenetetrahydrofolate dehydrogenase (NADP+) / methenyltetrahydrofolate cyclohydrolase: folD.
5,10-Methylenetetrahydrofolate <=> 5-Methyltetrahydrofolate. 5-Methyltetrahydrofolate + NAD+ <=> 5,10-Methylenetetrahydrofolate + NADH + H+ (R07168, EC 1.5.1.54). Catalysed by methylenetetrahydrofolate reductase (NADH): metF (R0290_01610).
D-Galactonate <=> 2-Dehydro-3-deoxy-D-galactonate. D-Galactonate <=> 2-Dehydro-3-deoxy-D-galactonate + H2O (R03033, EC 4.2.1.6). Catalysed by galactonate dehydratase: dgoD (R0290_13815).
4-Phospho-L-aspartate <=> L-Aspartate 4-semialdehyde. L-Aspartate 4-semialdehyde + Orthophosphate + NADP+ <=> 4-Phospho-L-aspartate + NADPH + H+ (R02291, EC 1.2.1.11). Catalysed by aspartate-semialdehyde dehydrogenase: asd (R0290_24585).
3-Oxopropanoate <=> Acetyl-CoA. 3-Oxopropanoate + CoA + NAD+ <=> Acetyl-CoA + CO2 + NADH + H+ (R00705, EC 1.2.1.18, 1.2.1.27). Catalysed by malonate-semialdehyde dehydrogenase (acetylating) / methylmalonate-semialdehyde dehydrogenase: R0290_17660, R0290_25200, R0290_26455.
3-Oxopropanoate <=> Acetyl-CoA. 3-Oxopropanoate + CoA + NADP+ <=> Acetyl-CoA + CO2 + NADPH + H+ (R00706, EC 1.2.1.18). Catalysed by malonate-semialdehyde dehydrogenase (acetylating) / methylmalonate-semialdehyde dehydrogenase: R0290_17660, R0290_25200, R0290_26455.
(S)-Malate <=> Pyruvate + CO2. (S)-Malate + NADP+ <=> Pyruvate + CO2 + NADPH + H+ (R00216, EC 1.1.1.40). Catalysed by malate dehydrogenase (oxaloacetate-decarboxylating)(NADP+): R0290_01405, R0290_22335.
Thiosulfate <=> Sulfate. Thiosulfate + 5 H2O + 8 Ferricytochrome c <=> 2 Sulfate + 8 Ferrocytochrome c + 10 H+ (R10151). Catalysed by sulfane dehydrogenase subunit SoxC: soxC (R0290_32430).
Acetaldehyde <=> Acetate. Acetaldehyde + NAD+ + H2O <=> Acetate + NADH + H+ (R00710, EC 1.2.1.3). Catalysed by aldehyde dehydrogenase (NAD+): R0290_26310, R0290_29250.
Glycolate <=> Glyoxylate. Glycolate + NADP+ <=> Glyoxylate + NADPH + H+ (R00465, EC 1.1.1.79). Catalysed by glyoxylate/hydroxypyruvate/2-ketogluconate reductase: R0290_08740; glyoxylate/hydroxypyruvate reductase: R0290_32125.

Name of this pathway: Microbial metabolism in diverse environments - Burkholderia semiarida
KEGG pathway bser01120
Class: Pathway map
